Citrate cycle (TCA cycle) in an organism or community that the file does not name
Subsystem of workspaceTestingODEs (franciscozorrilla/Chalmers-iGEM2018), a genome-scale metabolic model of an organism or community that the file does not name. It holds 10 reactions.

1. Succinate:CoA ligase (ADP-forming), EC 6.2.1.5
   ATP + CoA + Succinate <-> ADP + Phosphate + Succinyl-CoA  (c_ere)

2. 2-oxoglutarate synthase (rev), EC 1.2.7.3
   CO2 + Reduced ferredoxin + Succinyl-CoA -> 2-Oxoglutarate + CoA + Oxidized ferredoxin  (c_ere)

3. pyruvate:ferredoxin 2-oxidoreductase, EC 1.2.7.1
   CoA + Oxidized ferredoxin + Pyruvate <-> Acetyl-CoA + CO2 + Reduced ferredoxin  (c_ere)

4. (S)-malate hydro-lyase (fumarate-forming), EC 4.2.1.2
   Fumarate + H2O -> L-Malate  (c_ere)

5. (S)-malate:NAD+ oxidoreductase, EC 1.1.1.37
   L-Malate + NAD+ <-> NADH + Oxaloacetate  (c_ere)

6. pyruvate dehydrogenase, EC 1.2.7.1
   CoA + NAD+ + Pyruvate -> Acetyl-CoA + CO2 + NADH  (c_ere) Closed in the default model.

7. citrate hydroxymutase, EC 4.2.1.3
   Citrate <-> Isocitrate  (c_ere)

8. isocitrate:NAD+ oxidoreductase, EC 1.1.1.42
   NAD+ + Isocitrate -> 2-Oxoglutarate + CO2 + NADH  (c_ere) Closed in the default model.

9. pyruvate:carbon-dioxide ligase (ADP-forming), EC 6.4.1.1
   ATP + CO2 + H2O + Pyruvate -> ADP + Oxaloacetate + Phosphate  (c_ere)

10. phosphoenolpyruvate carboxylase, EC 4.1.1.31
   CO2 + H2O + Phosphoenolpyruvate -> Oxaloacetate + Phosphate  (c_ere) Closed in the default model.